One subsystem of AGORA2 Staphylococcus aureus M0351, a genome-scale metabolic model of Staphylococcus aureus M0351, version 2.01: 183 reactions and 113 genes.

reaction | equation | compartment | EC | gene rule | PMID
Demand for ATP, Cytosolic | ATP + Water → ADP + proton + hydrogenphosphate | cytosol | - | - | -
DNA replication | → DNA replication | cytosol | - | UGW_RS17440 and UGW_RS11270 and UGW_RS12180 and UGW_RS10075 and UGW_RS09990 and unknown gene and UGW_RS06235 and UGW_RS09885 and UGW_RS13580 and UGW_RS10595 and UGW_RS12270 and UGW_RS17465 and UGW_RS11265 and UGW_RS17445 and UGW_RS11160 and UGW_RS17460 and UGW_RS13575 and (UGW_RS05775 or UGW_RS14420 or UGW_RS08165 or UGW_RS04150) and UGW_RS10600 and unknown gene and UGW_RS06190 and UGW_RS11595 and UGW_RS11715 | -
Protein biosynthesis | → Protein biosynthesis | cytosol | - | UGW_RS15010 and UGW_RS08825 and UGW_RS15135 and UGW_RS15170 and UGW_RS10105 and UGW_RS09790 and UGW_RS13560 and UGW_RS09515 and UGW_RS06360 and UGW_RS12350 and unknown gene and UGW_RS11935 and UGW_RS17435 and UGW_RS10190 and UGW_RS12545 and UGW_RS09460 and UGW_RS12160 and UGW_RS13555 and UGW_RS06625 and UGW_RS12155 and UGW_RS06715 and UGW_RS12175 and UGW_RS12085 and unknown gene and UGW_RS05770 and UGW_RS09510 and UGW_RS17480 and UGW_RS10025 and UGW_RS15085 and UGW_RS15115 and (UGW_RS11540 or UGW_RS10505 or UGW_RS17825) and UGW_RS10010 and UGW_RS15125 and UGW_RS12015 and UGW_RS11070 and UGW_RS17510 and UGW_RS15080 and UGW_RS15100 and UGW_RS15130 and UGW_RS09940 and UGW_RS15160 and UGW_RS11930 and UGW_RS06710 and UGW_RS15145 and UGW_RS07015 and UGW_RS15175 and UGW_RS15120 and UGW_RS15150 and UGW_RS06635 and UGW_RS09900 and UGW_RS14535 and UGW_RS11875 and UGW_RS15090 and UGW_RS15110 and UGW_RS15075 and UGW_RS15005 and UGW_RS15055 and UGW_RS06680 and UGW_RS11710 and UGW_RS06265 and UGW_RS13550 and UGW_RS11660 and UGW_RS06675 and UGW_RS15095 and UGW_RS15050 and UGW_RS06685 and (UGW_RS06400 or UGW_RS0102960) and UGW_RS15155 and UGW_RS12400 and UGW_RS15140 and (UGW_RS15105 or UGW_RS10510) and UGW_RS15165 and UGW_RS05780 and UGW_RS15035 and UGW_RS15045 and UGW_RS12005 and unknown gene | -
RNA transcription | → RNA transcription | cytosol | - | UGW_RS09985 and unknown gene and UGW_RS11590 and UGW_RS06695 and UGW_RS10155 and UGW_RS06700 and UGW_RS17535 and unknown gene and UGW_RS11085 and UGW_RS17430 and UGW_RS15040 and UGW_RS10020 and UGW_RS17540 | -
Boundary reactions, cytosol, leaves the system: 4-Hydroxy-benzyl alcohol; 5-deoxyribose; 5-Methylthio-D-ribose; S-Adenosyl-4-methylthio-2-oxobutanoate; Hydroquinone; Sodium; Biotin; 5-Deoxyadenosine; teichuronic acid (GlcA + GalNac, 45 repeating unit).
Boundary reactions, cytosol, both ways: 4,5-dihydroxy-2,3-pentanedione; Produced biomass; Peptidoglycan polymer (n-1 subunits); Sulfur.
Boundary reactions, extracellular space, both ways: 2-Oxobutanoate; 5-Aminosalicylic Acid (Mesalamine); 7-Aminoclonazepam; Acetate; N-Acetyl-5-Aminosalicylic Acid; Acetaldehyde; N-acetyl-D-glucosamine; N-Acetylisoniazid; N-acetylneuraminate; (R)-Acetoin; Adenine; Adenosine; Adenosylcobalamin; 2-Oxoglutarate; D-alanine; L-alanine; L-alanyl-L-aspartate; L-alanyl-L-glutamine; L-alanyl-L-glutamate; L-alanylglycine; L-alanyl-L-histidine; L-alanyl-L-leucine; L-alanyl-L-threonine; 7-Amino Nitrozepam; L-arabinose; Arbutin; L-arginine; Arsenobetaine; arsenite; arsenate; L-aspartate; Biotin; benzoate; Benzamide; calcium(2+); Cob(I)alamin; Cadmium; L-cysteinylglycine; Chloramphenicol; Choline; Choline sulfate; Citrate; Chloride; Carbon dioxide; Co2+; L-Carnitine; crotonobetaine; Cu2+; L-cysteine; Cytidine; Clonazepam; 2-deoxyadenosine; Deoxycytidine; Gemcitabine; 2,2-Difluorodeoxyuridine; Deoxyguanosine; Diacetyl; Deoxyinosine; 2-deoxy-D-ribose; Deoxyuridine; Ethanol; formaldehyde; Fe2+; Fe3+; Ferrichrome; Folate; Formate; D-Fructose; L-Fucose 1-phosphate; D-Glucose 6-phosphate; D-Galactose; galactitol; D-Glucosamine; gamma-butyrobetaine; D-glucose; D-gluconate; L-glutamine; L-glutamate; Glycine; Glycyl-L-asparagine; Glycyl-L-aspartate; glycine betaine; Glycerol; Glycerol 3-phosphate; Gly-Cys; Glycyl-L-glutamine; Glycyl-L-glutamate; Glycylleucine; Glycyl-L-methionine; Glycylphenylalanine; Glycylproline; Glycyl-L-tyrosine; proton; Water; Hydrogen sulfide; Hg2+; L-histidine; L-isoleucine; Inosine; Isoniazid; potassium; D-lactate; L-lactate; Lactose; L-leucine; L-lysine; L-malate; Maltose; Maltohexaose; maltotriose; D-Mannose; D-Mannose 6-phosphate; methanol; D-Methionine; L-methionine; L-methionyl-L-alanine; L-methionine-R-sulfoxide; L-Methionine Sulfoxide; magnesium; Mn2+; D-Mannitol; Menaquinone 7; Menaquinone 8; Sodium; Nicotinate; Nicotinamide; Nitrosochloramphenicol; Ammonium; nickel; Nitrite; Nitrate; Nitrazepam, Benzalin, Neozepam; O2; Ornithine; Lead; Protoheme; hydrogenphosphate; Pimelate; (R)-Pantothenate; Diphosphate; L-proline; Putrescine; R406; R788 (Fostamatinib); D-ribose; Riboflavin; Salicin; D-glucitol; D-serine; L-serine.
Boundary reactions, extracellular space, both ways: Siroheme; sulfate; Spermidine; Succinate; Sucrose; Thiamin; Thymidine; trimethylamine; Trimethylamine N-oxide; Trehalose; uracil; Urea; Uridine; L-valine; Xanthine; Zinc.

Subsystem: Exchange/demand reaction